agita_genomic (mishakula-group/Dechloromonas_agitata_GSM): L-lysine degradation X
Organism: an organism or community that the file does not name
9 reactions and 5 genes.

1. putrescine:2-oxoglutarate aminotransferase (PTRCTA), EC 2.6.1.82
   2-Oxoglutarate-c0 + Putrescine-c0 -> L-Glutamate-c0 + 4-Aminobutanal-c0  (cytosol)
   Genes: NZ_KI912532_1_2079632_2080759

2. 4-aminobutanal:NAD+ 1-oxidoreductase (ABUTD), EC 1.2.1.3, 1.1.1.70
   H2O-c0 + NAD-c0 + 4-Aminobutanal-c0 -> 2 H+-c0 + NADH-c0 + GABA-c0  (cytosol)
   Genes: NZ_KI912532_1_1338042_1336603 or NZ_KI912532_1_1972421_1970919

3. L-lysine carboxy-lyase (cadaverine-forming) (LYSDC), EC 4.1.1.18
   H+-c0 + L-Lysine-c0 -> CO2-c0 + Cadaverine-c0  (cytosol)
   Genes: NZ_KI912532_1_1497494_1499710

4. 3-aminopropanal:NAD+ oxidoreductase (ALDD22x), EC 1.2.1.5
   2 H+-c0 + NADH-c0 + beta-Alanine-c0 <-> H2O-c0 + NAD-c0 + 3-Aminopropanal-c0  (cytosol)
   Genes: NZ_KI912532_1_1338042_1336603 or NZ_KI912532_1_1972421_1970919

5. glutarate-semialdehyde:NAD+ oxidoreductase (OXPTNDH), EC 1.2.1.20
   H2O-c0 + NAD-c0 + 5-Oxopentanoate-c0 <-> 2 H+-c0 + NADH-c0 + Glutarate-c0  (cytosol)
   Genes: NZ_KI912532_1_1338063_1336603 or NZ_KI912532_1_1972421_1970919

6. R07408 (RE0691C), EC 2.6.1.82
   4-Aminobutanal-c0 <-> H2O-c0 + 1-Pyrroline-c0  (cytosol)
   Genes: NZ_KI912532_1_2079632_2080759

7. 1-pyrroline dehydrogenase (rxn13788_c0), EC 1.2.1.19, 1.5.1.35
   2 H2O-c0 + NAD-c0 + 1-Pyrroline-c0 -> 2 H+-c0 + NADH-c0 + GABA-c0  (cytosol)
   Genes: NZ_KI912532_1_1338042_1336603 or NZ_KI912532_1_1972421_1970919

8. 5-Aminopentanoate:2-oxoglutarate aminotransferase (APTNAT), EC 2.6.1.48
   2-Oxoglutarate-c0 + 5-Aminopentanoate-c0 <-> L-Glutamate-c0 + 5-Oxopentanoate-c0  (cytosol)

9. succinyl-CoA:3-hydroxy-3-methylglutarate CoA-transferase (rxn01503_c0), EC 2.8.3.13
   Succinyl-CoA-c0 + Meglutol <-> Succinate-c0 + HMG-CoA  (cytosol)